Valine, leucine and isoleucine biosynthesis in Pantoea sp. PSNIH2
Subsystem of KBase model GCF_000784965.1, a genome-scale metabolic model of Pantoea sp. PSNIH2. It holds 9 reactions and 7 genes.
The model file names no subsystems; reactions are grouped by the subsystem or pathway that their identifiers have in BiGG, VMH, KEGG or MetaCyc, so a group may be only a fragment of its pathway.

- 2-Aceto-2-hydroxybutanoate <=> (R)-3-Hydroxy-3-methyl-2-oxopentanoate in the cytosol. (S)-2-Aceto-2-hydroxybutanoate:NADP+ oxidoreductase (isomerizing) (EC 1.1.1.86, 5.4.99.3), encoded by PSNIH2_RS16660. KEGG R05069.
- NADP + 2,3-Dihydroxy-3-methylvalerate <=> NADPH + H+ + (R)-3-Hydroxy-3-methyl-2-oxopentanoate in the cytosol. (R)-2,3-Dihydroxy-3-methylpentanoate:NADP+ oxidoreductase (isomerizing) (EC 1.1.1.86), encoded by PSNIH2_RS16660. KEGG R05068.
- Pyruvate + L-Valine <=> L-Alanine + 3-Methyl-2-oxobutanoate in the cytosol. L-Valine:pyruvate aminotransferase (EC 2.6.1.66), encoded by PSNIH2_RS17645. KEGG R01215.
- H2O + Acetyl-CoA + 3-Methyl-2-oxobutanoate => CoA + H+ + 2-Isopropylmalate in the cytosol. acetyl-CoA:3-methyl-2-oxobutanoate C-acetyltransferase (thioester-hydrolysing, carboxymethyl-forming) (EC 2.3.3.13, 4.1.3.12), encoded by PSNIH2_RS14510. KEGG R01213.
- 2-Isopropylmalate <=> H2O + 2-Isopropylmaleate in the cytosol. 2-Isopropylmalate hydro-lyase (EC 4.2.1.33), encoded by PSNIH2_RS14525 or PSNIH2_RS14520 or (PSNIH2_RS14520 and PSNIH2_RS14525). KEGG R03968.
- 3-Isopropylmalate <=> H2O + 2-Isopropylmaleate in the cytosol. 3-Isopropylmalate hydro-lyase (EC 4.2.1.33), encoded by PSNIH2_RS14525 or PSNIH2_RS14520 or (PSNIH2_RS14520 and PSNIH2_RS14525). KEGG R04001.
- NAD + 3-Isopropylmalate <=> NADH + H+ + 2-isopropyl-3-oxosuccinate in the cytosol. 3-Isopropylmalate:NAD+ oxidoreductase (EC 1.1.1.85), encoded by PSNIH2_RS14515. KEGG R04426.
- 2,3-Dihydroxy-3-methylvalerate => H2O + 3MOP in the cytosol. (R)-2,3-Dihydroxy-3-methylpentanoate hydro-lyase (EC 4.2.1.9), encoded by PSNIH2_RS16675. KEGG R05070.
- NADP + 2,3-Dihydroxy-isovalerate <=> NADPH + H+ + 2-Oxo-3-hydroxyisovalerate in the cytosol. (R)-2,3-Dihydroxy-3-methylbutanoate:NADP+ oxidoreductase (isomerizing) (EC 1.1.1.86), encoded by PSNIH2_RS16660. KEGG R04440.